De Novo Triacylglycerol Biosynthesis TG(18:4(6Z,9Z,12Z,15Z)/20:3(5Z,8Z,11Z)/20:4(5Z,8Z,11Z,14Z)) (SMP0076079, PW077095)

Organism: Bos taurus
Category: Metabolic

Description:
A triglyceride (TG, triacylglycerol, TAG, or triacylglyceride) is an ester derived from glycerol and three fatty acids. Triglycerides are the main constituents of body fat in humans and other animals, as well as vegetable fat. They are also present in the blood to enable the bidirectional transference of adipose fat and blood glucose from the liver, and are a major component of human skin oils (Wikipedia). De novo biosynthesis of triglycerides is also known as the phosphatidic acid pathway, and it is mainly associated with the liver and adipose tissue. All membrane-localized enzymes are coloured dark green in the image. First, dihydroxyacetone phosphate (or glycerone phosphate) from glycolysis is used by the cytosolic enzyme glycerol-3-phosphate dehydrogenase [NAD(+)] to synthesize sn-glycerol 3-phosphate. Second, the mitochondrial outer membrane enzyme glycerol-3-phosphate acyltransferase esterifies an acyl-group to the sn-1 position of sn-glycerol 3-phosphate to form 1-acyl-sn-glycerol 3-phosphate (lysophosphatidic acid or LPA). The next three steps are localized to the endoplasmic reticulum membrane. The enzyme 1-acyl-sn-glycerol-3-phosphate acyltransferase converts LPA into phosphatidic acid (1,2-diacyl-sn-glycerol 3-phosphate) by esterifying an acyl-group to the sn-2 position of the glycerol backbone. Next, magnesium-dependent phosphatidate phosphatase catalyzes the conversion of phosphatidic acid into diacylglycerol. Last, the enzyme diacylglycerol O-acyltransferase synthesizes triacylglycerol from diacylglycerol and a fatty acyl-CoA.

Proteins:
Glycerol-3-phosphate dehydrogenase [NAD(+)], cytoplasmic (GPD1, Q5EA88); Dihydroxyacetone phosphate acyltransferase (GNPAT, A4IF87); Lipin 1 (LPIN1, E1BPE8); Diacylglycerol O-acyltransferase 1 (DGAT1, Q8MK44); 1-acyl-sn-glycerol-3-phosphate acyltransferase alpha (AGPAT1, Q95JH2)

Metabolites:
Arachidonyl-CoA; Coenzyme A; DG(18:4(6Z,9Z,12Z,15Z)/20:3(5Z,8Z,11Z)/0:0); Dihydroxyacetone phosphate; Glycerol 3-phosphate; Hydrogen Ion; LPA(18:4(6Z,9Z,12Z,15Z)/0:0); Meadoyl-CoA; NAD; NADH; PA(18:4(6Z,9Z,12Z,15Z)/20:3(5Z,8Z,11Z)); Phosphate; Stearidonoyl-CoA; TG(18:4(6Z,9Z,12Z,15Z)/20:3(5Z,8Z,11Z)/20:4(5Z,8Z,11Z,14Z)); Water

Reactions:
1. NADH + Dihydroxyacetone phosphate + Hydrogen Ion => NAD + Glycerol 3-phosphate; catalyst: Glycerol-3-phosphate dehydrogenase [NAD(+)], cytoplasmic (GPD1)
2. Glycerol 3-phosphate + Stearidonoyl-CoA => Coenzyme A + LPA(18:4(6Z,9Z,12Z,15Z)/0:0); catalyst: Dihydroxyacetone phosphate acyltransferase (GNPAT)
3. Transport: LPA(18:4(6Z,9Z,12Z,15Z)/0:0) [Mitochondrial Outer Membrane] => LPA(18:4(6Z,9Z,12Z,15Z)/0:0) [Endoplasmic Reticulum Membrane]
4. LPA(18:4(6Z,9Z,12Z,15Z)/0:0) + Meadoyl-CoA => Coenzyme A + PA(18:4(6Z,9Z,12Z,15Z)/20:3(5Z,8Z,11Z)); catalyst: 1-acyl-sn-glycerol-3-phosphate acyltransferase alpha (AGPAT1)
5. Water + PA(18:4(6Z,9Z,12Z,15Z)/20:3(5Z,8Z,11Z)) => DG(18:4(6Z,9Z,12Z,15Z)/20:3(5Z,8Z,11Z)/0:0) + Phosphate; catalyst: Lipin 1 (LPIN1)
6. Arachidonyl-CoA + DG(18:4(6Z,9Z,12Z,15Z)/20:3(5Z,8Z,11Z)/0:0) => Coenzyme A + TG(18:4(6Z,9Z,12Z,15Z)/20:3(5Z,8Z,11Z)/20:4(5Z,8Z,11Z,14Z)); catalyst: Diacylglycerol O-acyltransferase 1 (DGAT1)

Linked pathways:
Glycolysis via Dihydroxyacetone phosphate